Pathway: Metabolic pathways - Sphingobium sp. JS3065 (part 3 of 5)
KEGG pathway spjs01100
Organism: Sphingobium sp. JS3065 (Prokaryotes > Bacteria > Alphaproteobacteria > Sphingobium)
Projected from a reference pathway through KEGG orthologs, so not all of it need apply to this organism.
Only part of this genome's gene assignments is listed here.

F420 biosynthesis, archaea (module M00378, partly present):
4) (2S)-Lactyl-2-diphospho-5'-guanosine + 7,8-Didemethyl-8-hydroxy-5-deazariboflavin <=> Coenzyme F420-0. 7,8-Didemethyl-8-hydroxy-5-deazariboflavin + (2S)-Lactyl-2-diphospho-5'-guanosine <=> Coenzyme F420-0 + GMP (R09398, EC 2.7.8.28). Catalysed by LPPG:FO 2-phospho-L-lactate transferase: cofD (NUH86_01045).
5) Coenzyme F420-0 <=> Coenzyme F420-1. Coenzyme F420-0 + GTP + L-Glutamate <=> Coenzyme F420-1 + GDP + Orthophosphate (R09399, EC 6.3.2.31). Catalysed by coenzyme F420-0:L-glutamate ligase / coenzyme F420-1:gamma-L-glutamate ligase: cofE (NUH86_01040).
6) Coenzyme F420-1 <=> Coenzyme F420. Coenzyme F420-1 + GTP + L-Glutamate <=> Coenzyme F420 + GDP + Orthophosphate (R09400, EC 6.3.2.34). Catalysed by coenzyme F420-0:L-glutamate ligase / coenzyme F420-1:gamma-L-glutamate ligase: cofE.

C5 isoprenoid biosynthesis, non-mevalonate pathway (module M00096, partly present):
1) D-Glyceraldehyde 3-phosphate + Pyruvate <=> 1-Deoxy-D-xylulose 5-phosphate. Pyruvate + D-Glyceraldehyde 3-phosphate <=> 1-Deoxy-D-xylulose 5-phosphate + CO2 (R05636, EC 2.2.1.7). Catalysed by 1-deoxy-D-xylulose-5-phosphate synthase: dxs (NUH86_03440).
2) 1-Deoxy-D-xylulose 5-phosphate <=> 2-C-Methyl-D-erythritol 4-phosphate. Reaction R05688.
3) 2-C-Methyl-D-erythritol 4-phosphate <=> 4-(Cytidine 5'-diphospho)-2-C-methyl-D-erythritol. 2-C-Methyl-D-erythritol 4-phosphate + CTP <=> 4-(Cytidine 5'-diphospho)-2-C-methyl-D-erythritol + Diphosphate (R05633, EC 2.7.7.60). Catalysed by 2-C-methyl-D-erythritol 4-phosphate cytidylyltransferase / 2-C-methyl-D-erythritol 2,4-cyclodiphosphate synthase: NUH86_06160.
4) 4-(Cytidine 5'-diphospho)-2-C-methyl-D-erythritol <=> 2-Phospho-4-(cytidine 5'-diphospho)-2-C-methyl-D-erythritol. Reaction R05634.
5) 2-Phospho-4-(cytidine 5'-diphospho)-2-C-methyl-D-erythritol <=> 2-C-Methyl-D-erythritol 2,4-cyclodiphosphate. 2-Phospho-4-(cytidine 5'-diphospho)-2-C-methyl-D-erythritol <=> 2-C-Methyl-D-erythritol 2,4-cyclodiphosphate + CMP (R05637, EC 4.6.1.12). Catalysed by 2-C-methyl-D-erythritol 4-phosphate cytidylyltransferase / 2-C-methyl-D-erythritol 2,4-cyclodiphosphate synthase: NUH86_06160.
6) 2-C-Methyl-D-erythritol 2,4-cyclodiphosphate <=> 1-Hydroxy-2-methyl-2-butenyl 4-diphosphate. 2-C-Methyl-D-erythritol 2,4-cyclodiphosphate + 2 Reduced ferredoxin <=> 1-Hydroxy-2-methyl-2-butenyl 4-diphosphate + H2O + 2 Oxidized ferredoxin (R08689, EC 1.17.7.1). Catalysed by (E)-4-hydroxy-3-methylbut-2-enyl-diphosphate synthase: ispG (NUH86_13835). Alternatively: 1-Hydroxy-2-methyl-2-butenyl 4-diphosphate + H2O + Oxidized flavodoxin <=> 2-C-Methyl-D-erythritol 2,4-cyclodiphosphate + Reduced flavodoxin (R10859, EC 1.17.7.3). Catalysed by (E)-4-hydroxy-3-methylbut-2-enyl-diphosphate synthase: ispG.
7) 1-Hydroxy-2-methyl-2-butenyl 4-diphosphate <=> Isopentenyl diphosphate. 1-Hydroxy-2-methyl-2-butenyl 4-diphosphate + 2 Reduced ferredoxin + 2 H+ <=> Isopentenyl diphosphate + 2 Oxidized ferredoxin + H2O (R05884, EC 1.17.7.4). Catalysed by 4-hydroxy-3-methylbut-2-en-1-yl diphosphate reductase: ispH (NUH86_10510).
8) Isopentenyl diphosphate <=> Dimethylallyl diphosphate. Reaction R01123.

Adenine ribonucleotide degradation, AMP => Urate (module M00958, partly present):
1) AMP <=> IMP. Reaction R00181.
2) IMP <=> Inosine. IMP + H2O <=> Inosine + Orthophosphate (R01126, EC 3.1.3.5). Catalysed by 5'/3'-nucleotidase: surE (NUH86_09885).
3) From the substrate of step 1: AMP <=> Adenosine. AMP + H2O <=> Adenosine + Orthophosphate (R00183, EC 3.1.3.5). Catalysed by 5'/3'-nucleotidase: surE.
4) Adenosine <=> Inosine. Adenosine + H2O <=> Inosine + Ammonia (R01560, EC 3.5.4.4). Catalysed by purine-nucleoside/S-methyl-5'-thioadenosine phosphorylase / adenosine deaminase: pgeF (NUH86_14315).
5) Inosine <=> Hypoxanthine. Inosine + Orthophosphate <=> Hypoxanthine + alpha-D-Ribose 1-phosphate (R01863, EC 2.4.2.1). Catalysed by purine-nucleoside/S-methyl-5'-thioadenosine phosphorylase / adenosine deaminase: pgeF.
6) Hypoxanthine <=> Xanthine. Hypoxanthine + NAD+ + H2O <=> Xanthine + NADH + H+ (R01768, EC 1.17.1.4). Catalysed by xanthine dehydrogenase YagT iron-sulfur-binding subunit: paoA (NUH86_14900).
7) Xanthine <=> Urate. Xanthine + NAD+ + H2O <=> Urate + NADH + H+ (R02103, EC 1.17.1.4). Catalysed by xanthine dehydrogenase YagT iron-sulfur-binding subunit: paoA.

Deoxyribonucleotide biosynthesis, ADP/GDP/CDP/UDP => dATP/dGTP/dCTP/dUTP (module M00053, partly present):
1) ADP <=> dADP. Reaction R02017.
2) dADP <=> dATP. ATP + dADP <=> ADP + dATP (R01137, EC 2.7.4.6). Catalysed by nucleoside-diphosphate kinase: ndk.
3) New starting compound: GDP <=> dGDP. Reaction R02019.
4) dGDP <=> dGTP. ATP + dGDP <=> ADP + dGTP (R01857, EC 2.7.4.6). Catalysed by nucleoside-diphosphate kinase: ndk.
5) New starting compound: CDP <=> dCDP. Reaction R02024.
6) dCDP <=> dCTP. ATP + dCDP <=> ADP + dCTP (R02326, EC 2.7.4.6). Catalysed by nucleoside-diphosphate kinase: ndk.
7) New starting compound: UDP <=> dUDP. Reaction R02018.
8) dUDP <=> dUTP. Reaction R02331 (ndk), as in step 2 of module M00938.

ADP-LDmanHep biosynthesis, sedoheptulose-7P => ADP-LDmanHep (module M00064, partly present):
1) Sedoheptulose 7-phosphate <=> D-glycero-beta-D-manno-Heptose 7-phosphate (R05645, EC 5.3.1.28). Catalysed by D-sedoheptulose 7-phosphate isomerase: NUH86_16650.
2) D-glycero-beta-D-manno-Heptose 7-phosphate <=> D-glycero-beta-D-manno-Heptose 1,7-bisphosphate. ATP + D-glycero-beta-D-manno-Heptose 7-phosphate <=> ADP + D-glycero-beta-D-manno-Heptose 1,7-bisphosphate (R05646, EC 2.7.1.167). Catalysed by D-glycero-beta-D-manno-heptose-7-phosphate kinase: rfaE1 (NUH86_16645).
3) D-glycero-beta-D-manno-Heptose 1,7-bisphosphate <=> D-glycero-beta-D-manno-Heptose 1-phosphate. D-glycero-beta-D-manno-Heptose 1,7-bisphosphate + H2O <=> D-glycero-beta-D-manno-Heptose 1-phosphate + Orthophosphate (R05647, EC 3.1.3.82). Catalysed by D-glycero-D-manno-heptose 1,7-bisphosphate phosphatase: gmhB (NUH86_16635).
4) D-glycero-beta-D-manno-Heptose 1-phosphate <=> ADP-D-glycero-beta-D-manno-heptose. ATP + D-glycero-beta-D-manno-Heptose 1-phosphate <=> Diphosphate + ADP-D-glycero-beta-D-manno-heptose (R05644, EC 2.7.7.70). Catalysed by D-glycero-beta-D-manno-heptose 1-phosphate adenylyltransferase: NUH86_16640.
5) ADP-D-glycero-beta-D-manno-heptose <=> ADP-L-glycero-beta-D-manno-heptose. Reaction R05176.

Tyrosine degradation, tyrosine => homogentisate (module M00044, partly present):
1) L-Tyrosine <=> 3-(4-Hydroxyphenyl)pyruvate. L-Tyrosine + 2-Oxoglutarate <=> 3-(4-Hydroxyphenyl)pyruvate + L-Glutamate (R00734, EC 2.6.1.1, 2.6.1.9). Catalysed by aspartate aminotransferase: NUH86_10695; histidinol-phosphate aminotransferase: NUH86_11365.
2) 3-(4-Hydroxyphenyl)pyruvate <=> Homogentisate. Reaction R02521.
3) Homogentisate <=> 4-Maleylacetoacetate. Homogentisate + Oxygen <=> 4-Maleylacetoacetate (R02519, EC 1.13.11.5). Catalysed by homogentisate 1,2-dioxygenase: hmgA (NUH86_19300).
4) 4-Maleylacetoacetate <=> 4-Fumarylacetoacetate (R03181, EC 5.2.1.2). Catalysed by maleylacetoacetate isomerase: maiA (NUH86_18040), maiA (NUH86_19290).
5) 4-Fumarylacetoacetate <=> Acetoacetate + Fumarate. Acetoacetate + Fumarate <=> 4-Fumarylacetoacetate + H2O (R01364, EC 3.7.1.2). Catalysed by fumarylacetoacetase: fahA (NUH86_19295).

Glycine cleavage system (module M00621, partly present):
1) Glycine + Lipoylprotein <=> [Protein]-S8-aminomethyldihydrolipoyllysine + CO2 (R03425, EC 1.4.4.2). Catalysed by glycine cleavage system P protein (glycine dehydrogenase) subunit 1: gcvPA (NUH86_10330).
2) [Protein]-S8-aminomethyldihydrolipoyllysine + Tetrahydrofolate <=> Dihydrolipoylprotein + 5,10-Methylenetetrahydrofolate + Ammonia (R04125, EC 2.1.2.10). Catalysed by glycine cleavage system T protein (aminomethyltransferase): gcvT (NUH86_10340).
3) Dihydrolipoylprotein <=> Lipoylprotein. Dihydrolipoylprotein + NAD+ <=> Lipoylprotein + NADH + H+ (R03815, EC 1.8.1.4). Catalysed by dihydrolipoyl dehydrogenase: lpdA.
4) From the substrate of step 2: Glycine + Tetrahydrofolate <=> Ammonia + 5,10-Methylenetetrahydrofolate. Glycine + Tetrahydrofolate + NAD+ <=> 5,10-Methylenetetrahydrofolate + Ammonia + CO2 + NADH + H+ (R01221, EC 1.4.1.27). Catalysed by glycine cleavage system P protein (glycine dehydrogenase) subunit 1: gcvPA; dihydrolipoyl dehydrogenase: lpdA; glycine cleavage system T protein (aminomethyltransferase): gcvT; glycine cleavage system H protein: gcvH (NUH86_10335).

Ornithine-ammonia cycle (module M00978, partly present):
1) Ammonia <=> L-Glutamine. ATP + L-Glutamate + Ammonia <=> ADP + Orthophosphate + L-Glutamine (R00253, EC 6.3.1.2). Catalysed by glutamine synthetase: glnA (NUH86_04030).
2) L-Glutamine <=> Carbamoyl phosphate. 2 ATP + L-Glutamine + HCO3- + H2O <=> 2 ADP + Orthophosphate + L-Glutamate + Carbamoyl phosphate (R00575, EC 6.3.5.5). Catalysed by carbamoyl-phosphate synthase small subunit: carA (NUH86_07260).
3) Carbamoyl phosphate <=> L-Citrulline. Carbamoyl phosphate + L-Ornithine <=> Orthophosphate + L-Citrulline (R01398, EC 2.1.3.3). Catalysed by ornithine carbamoyltransferase: argF (NUH86_16520).
4) L-Citrulline <=> N-(L-Arginino)succinate. Reaction R01954.
5) N-(L-Arginino)succinate <=> L-Arginine. N-(L-Arginino)succinate <=> Fumarate + L-Arginine (R01086, EC 4.3.2.1). Catalysed by argininosuccinate lyase: argH (NUH86_11715).
6) L-Arginine <=> CO2 + Ammonia. Reaction R13308.

Guanine ribonucleotide biosynthesis, IMP => GDP,GTP (module M00050, partly present):
1) IMP <=> Xanthosine 5'-phosphate. IMP + NAD+ + H2O <=> Xanthosine 5'-phosphate + NADH + H+ (R01130, EC 1.1.1.205). Catalysed by IMP dehydrogenase: guaB (NUH86_11295).
2) Xanthosine 5'-phosphate <=> GMP. Reaction R01230 or R01231.
3) GMP <=> GDP. ATP + GMP <=> ADP + GDP (R00332, EC 2.7.4.8). Catalysed by guanylate kinase: gmk (NUH86_09005).
4) GDP <=> GTP. ATP + GDP <=> ADP + GTP (R00330, EC 2.7.4.6). Catalysed by nucleoside-diphosphate kinase: ndk.

Pyrimidine ribonucleotide biosynthesis, UMP => UDP/UTP,CDP/CTP (module M00052, partly present):
1) UMP <=> UDP. ATP + UMP <=> ADP + UDP (R00158, EC 2.7.4.22). Catalysed by uridylate kinase: pyrH (NUH86_09300).
2) UDP <=> UTP. ATP + UDP <=> ADP + UTP (R00156, EC 2.7.4.6). Catalysed by nucleoside-diphosphate kinase: ndk.
3) UTP <=> CTP. Reaction R00571 or R00573.
4) CTP <=> CDP. ATP + CDP <=> ADP + CTP (R00570, EC 2.7.4.6). Catalysed by nucleoside-diphosphate kinase: ndk.

NAD biosynthesis, aspartate => quinolinate => NAD (module M00115, partly present):
1) L-Aspartate <=> Iminoaspartate. L-Aspartate + Oxygen <=> Iminoaspartate + Hydrogen peroxide (R00481, EC 1.4.3.16). Catalysed by L-aspartate oxidase: nadB (NUH86_16995).
2) Iminoaspartate <=> Quinolinate. Quinolinate + 2 H2O + Orthophosphate <=> Iminoaspartate + Glycerone phosphate (R04292, EC 2.5.1.72). Catalysed by quinolinate synthase: nadA (NUH86_11570).
3) Quinolinate <=> Nicotinate D-ribonucleotide. Nicotinate D-ribonucleotide + Diphosphate + CO2 <=> Quinolinate + 5-Phospho-alpha-D-ribose 1-diphosphate (R03348, EC 2.4.2.19). Catalysed by nicotinate-nucleotide pyrophosphorylase (carboxylating): nadC (NUH86_11560).
4) Nicotinate D-ribonucleotide <=> Deamino-NAD+. Reaction R03005.
5) Deamino-NAD+ <=> NAD+. Reaction R00189 or R00257.

Propanoyl-CoA metabolism, propanoyl-CoA => succinyl-CoA (module M00741, partly present):
1) Propanoyl-CoA <=> (S)-Methylmalonyl-CoA. ATP + Propanoyl-CoA + HCO3- <=> ADP + Orthophosphate + (S)-Methylmalonyl-CoA (R01859, EC 6.4.1.3). Catalysed by propionyl-CoA carboxylase alpha subunit: NUH86_05895.
2) (S)-Methylmalonyl-CoA <=> (R)-Methylmalonyl-CoA. (R)-Methylmalonyl-CoA <=> (S)-Methylmalonyl-CoA (R02765, EC 5.1.99.1). Catalysed by methylmalonyl-CoA/ethylmalonyl-CoA epimerase: mce (NUH86_05880).
3) (R)-Methylmalonyl-CoA <=> Succinyl-CoA (R00833, EC 5.4.99.2). Catalysed by methylmalonyl-CoA mutase: scpA (NUH86_05885).

Isoleucine biosynthesis, pyruvate => 2-oxobutanoate (module M00535, partly present):
1) Pyruvate <=> (R)-2-Methylmalate. Reaction R07399.
2) (R)-2-Methylmalate <=> 2-Methylmaleate. (R)-2-Methylmalate <=> 2-Methylmaleate + H2O (R03896, EC 4.2.1.35). Catalysed by 3-isopropylmalate/(R)-2-methylmalate dehydratase large subunit: leuC; 3-isopropylmalate/(R)-2-methylmalate dehydratase small subunit: leuD.
3) 2-Methylmaleate <=> D-erythro-3-Methylmalate. 2-Methylmaleate + H2O <=> D-erythro-3-Methylmalate (R03898, EC 4.2.1.35). Catalysed by 3-isopropylmalate/(R)-2-methylmalate dehydratase large subunit: leuC; 3-isopropylmalate/(R)-2-methylmalate dehydratase small subunit: leuD.
4) D-erythro-3-Methylmalate <=> 2-Oxobutanoate. 2-Oxobutanoate + CO2 + NADH + H+ <=> D-erythro-3-Methylmalate + NAD+ (R00994, EC 1.1.1.85). Catalysed by 3-isopropylmalate dehydrogenase: leuB.

Guanine ribonucleotide degradation, GMP => Urate (module M00959, partly present):
1) GMP <=> Guanosine. GMP + H2O <=> Guanosine + Orthophosphate (R01227, EC 3.1.3.5). Catalysed by 5'/3'-nucleotidase: surE.
2) Guanosine <=> Guanine. Guanosine + Orthophosphate <=> Guanine + alpha-D-Ribose 1-phosphate (R02147, EC 2.4.2.1). Catalysed by purine-nucleoside/S-methyl-5'-thioadenosine phosphorylase / adenosine deaminase: pgeF.
3) Guanine <=> Xanthine. Reaction R01676.
4) Xanthine <=> Urate. Reaction R02103 (paoA), as in step 7 of module M00958.

Pantothenate biosynthesis, 2-oxoisovalerate/spermine => pantothenate (module M00913, partly present):
1) 3-Methyl-2-oxobutanoic acid <=> 2-Dehydropantoate. 5,10-Methylenetetrahydrofolate + 3-Methyl-2-oxobutanoic acid + H2O <=> Tetrahydrofolate + 2-Dehydropantoate (R01226, EC 2.1.2.11). Catalysed by 3-methyl-2-oxobutanoate hydroxymethyltransferase: panB (NUH86_00285).
2) 2-Dehydropantoate <=> (R)-Pantoate. Reaction R02472.
3) New starting compound: Spermine <=> 3-Aminopropanal. Reaction R09076.
4) 3-Aminopropanal <=> beta-Alanine. 3-Aminopropanal + NAD+ + H2O <=> beta-Alanine + NADH + H+ (R00904, EC 1.2.1.3). Catalysed by aldehyde dehydrogenase (NAD+): NUH86_18280.
5) (R)-Pantoate + beta-Alanine <=> Pantothenate. ATP + (R)-Pantoate + beta-Alanine <=> AMP + Diphosphate + Pantothenate (R02473, EC 6.3.2.1). Catalysed by pantoate--beta-alanine ligase: panC (NUH86_13860).

Thiamine biosynthesis, archaea, AIR (+ NAD+) => TMP/TPP (module M00896, partly present):
1) Glycine + NAD+ <=> ADP-5-ethyl-4-methylthiazole-2-carboxylate. Reaction R12026.
2) ADP-5-ethyl-4-methylthiazole-2-carboxylate <=> 2-(2-Carboxy-4-methylthiazol-5-yl)ethyl phosphate. Reaction R10711.
3) New starting compound: Aminoimidazole ribotide <=> 4-Amino-2-methyl-5-(phosphooxymethyl)pyrimidine. Aminoimidazole ribotide + S-Adenosyl-L-methionine <=> 4-Amino-2-methyl-5-(phosphooxymethyl)pyrimidine + 5'-Deoxyadenosine + L-Methionine + Formate + CO (R03472, EC 4.1.99.17). Catalysed by phosphomethylpyrimidine synthase: thiC (NUH86_15075).
4) 4-Amino-2-methyl-5-(phosphooxymethyl)pyrimidine <=> 4-Amino-5-hydroxymethyl-2-methylpyrimidine diphosphate. ATP + 4-Amino-2-methyl-5-(phosphooxymethyl)pyrimidine <=> ADP + 4-Amino-5-hydroxymethyl-2-methylpyrimidine diphosphate (R04509, EC 2.7.4.7). Catalysed by hydroxymethylpyrimidine/phosphomethylpyrimidine kinase: thiD (NUH86_10605).
5) 4-Amino-5-hydroxymethyl-2-methylpyrimidine diphosphate + 2-(2-Carboxy-4-methylthiazol-5-yl)ethyl phosphate <=> Thiamin monophosphate. Reaction R10712.
6) Thiamin monophosphate <=> Thiamin diphosphate. ATP + Thiamin monophosphate <=> ADP + Thiamin diphosphate (R00617, EC 2.7.4.16). Catalysed by thiamine-monophosphate kinase: thiL (NUH86_14780).

Serine biosynthesis, glycerate-3P => serine (module M00020, partly present):
1) 3-Phospho-D-glycerate <=> 3-Phosphonooxypyruvate. 3-Phospho-D-glycerate + NAD+ <=> 3-Phosphonooxypyruvate + NADH + H+ (R01513, EC 1.1.1.95). Catalysed by D-3-phosphoglycerate dehydrogenase / 2-oxoglutarate reductase: serA (NUH86_13070).
2) 3-Phosphonooxypyruvate <=> O-Phospho-L-serine. Reaction R04173.
3) O-Phospho-L-serine <=> L-Serine. O-Phospho-L-serine + H2O <=> L-Serine + Orthophosphate (R00582, EC 3.1.3.3). Catalysed by phosphoserine phosphatase: serB (NUH86_07115).

Methionine degradation (module M00035, partly present):
1) L-Methionine <=> S-Adenosyl-L-methionine. Orthophosphate + Diphosphate + S-Adenosyl-L-methionine <=> ATP + L-Methionine + H2O (R00177, EC 2.5.1.6). Catalysed by S-adenosylmethionine synthetase: metK (NUH86_10150).
2) S-Adenosyl-L-methionine <=> S-Adenosyl-L-homocysteine. Reaction R04858.
3) S-Adenosyl-L-homocysteine <=> L-Homocysteine. S-Adenosyl-L-homocysteine + H2O <=> Adenosine + L-Homocysteine (R00192, EC 3.13.2.1). Catalysed by adenosylhomocysteinase: ahcY (NUH86_05995).
4) L-Serine + L-Homocysteine <=> L-Cystathionine. Reaction R01290.

CMP-KDO biosynthesis, ribulose-5P => CMP-KDO (module M00063, partly present):
1) D-Ribulose 5-phosphate <=> D-Arabinose 5-phosphate. Reaction R01530.
2) D-Arabinose 5-phosphate <=> 3-Deoxy-D-manno-octulosonate 8-phosphate. 3-Deoxy-D-manno-octulosonate 8-phosphate + Orthophosphate <=> Phosphoenolpyruvate + D-Arabinose 5-phosphate + H2O (R03254, EC 2.5.1.55). Catalysed by 2-dehydro-3-deoxyphosphooctonate aldolase (KDO 8-P synthase): kdsA (NUH86_15045).
3) 3-Deoxy-D-manno-octulosonate 8-phosphate <=> 3-Deoxy-D-manno-octulosonate. Reaction R03350.
4) 3-Deoxy-D-manno-octulosonate <=> CMP-3-deoxy-D-manno-octulosonate. CTP + 3-Deoxy-D-manno-octulosonate <=> Diphosphate + CMP-3-deoxy-D-manno-octulosonate (R03351, EC 2.7.7.38). Catalysed by 3-deoxy-manno-octulosonate cytidylyltransferase (CMP-KDO synthetase): kdsB (NUH86_16130).

GDP-DDmanHep biosynthesis, sedoheptulose-7P => GDP-DDmanHep (module M01028, partly present):
1) Sedoheptulose 7-phosphate <=> D-glycero-alpha-D-manno-Heptose 7-phosphate (R09769, EC 5.3.1.28). Catalysed by D-sedoheptulose 7-phosphate isomerase: NUH86_16650.
2) D-glycero-alpha-D-manno-Heptose 7-phosphate <=> D-glycero-alpha-D-manno-Heptose 1,7-bisphosphate. Reaction R09770.
3) D-glycero-alpha-D-manno-Heptose 1,7-bisphosphate <=> D-glycero-alpha-D-manno-Heptose 1-phosphate. D-glycero-alpha-D-manno-Heptose 1,7-bisphosphate + H2O <=> D-glycero-alpha-D-manno-Heptose 1-phosphate + Orthophosphate (R09771, EC 3.1.3.83). Catalysed by D-glycero-D-manno-heptose 1,7-bisphosphate phosphatase: gmhB.
4) D-glycero-alpha-D-manno-Heptose 1-phosphate <=> GDP-D-glycero-alpha-D-manno-heptose. Reaction R09772.

UDP-GalNAcA biosynthesis, UDP-GlcNAc => UDP-GalNAcA (module M01036, partly present):
1) UDP-N-acetyl-alpha-D-glucosamine <=> UDP-N-acetyl-2-amino-2-deoxy-D-glucuronate. UDP-N-acetyl-alpha-D-glucosamine + 2 NAD+ + H2O <=> UDP-N-acetyl-2-amino-2-deoxy-D-glucuronate + 2 NADH + 2 H+ (R00421, EC 1.1.1.136). Catalysed by UDP-N-acetyl-D-glucosamine/UDP-N-acetyl-D-galactosamine dehydrogenase: tviB (NUH86_22550).
2) UDP-N-acetyl-2-amino-2-deoxy-D-glucuronate <=> UDP-N-acetyl-D-galactosaminuronic acid. Reaction R08706.
3) From the substrate of step 1: UDP-N-acetyl-alpha-D-glucosamine <=> UDP-N-acetyl-D-galactosamine. Reaction R00418.
4) UDP-N-acetyl-D-galactosamine <=> UDP-N-acetyl-D-galactosaminuronic acid. UDP-N-acetyl-D-galactosamine + 2 NAD+ + H2O <=> UDP-N-acetyl-D-galactosaminuronic acid + 2 NADH + 2 H+ (R06894, EC 1.1.1.-). Catalysed by UDP-N-acetyl-D-glucosamine/UDP-N-acetyl-D-galactosamine dehydrogenase: tviB.

Further reactions:
- Acetyl-CoA <=> Malonyl-CoA. ATP + Acetyl-CoA + HCO3- <=> ADP + Orthophosphate + Malonyl-CoA (R00742, EC 6.4.1.2). Catalysed by acetyl-CoA carboxylase, biotin carboxylase subunit: accC (NUH86_12250); acetyl-CoA carboxylase carboxyl transferase subunit beta: accD (NUH86_06720); acetyl-CoA carboxylase biotin carboxyl carrier protein: accB (NUH86_12245).
- 3-Hydroxypropionyl-CoA <=> Propenoyl-CoA. 3-Hydroxypropionyl-CoA <=> Propenoyl-CoA + H2O (R03045, EC 4.2.1.17). Catalysed by enoyl-CoA hydratase: NUH86_07395.
- 3-Methylfumaryl-CoA <=> (3S)-Citramalyl-CoA. 3-Methylfumaryl-CoA + H2O <=> (3S)-Citramalyl-CoA (R09282, EC 4.2.1.153). Catalysed by 3-methylfumaryl-CoA hydratase: NUH86_18120.
- Malonyl-CoA + Acyl-carrier protein <=> Malonyl-[acyl-carrier protein]. Malonyl-CoA + Acyl-carrier protein <=> CoA + Malonyl-[acyl-carrier protein] (R01626, EC 2.3.1.39). Catalysed by [acyl-carrier-protein] S-malonyltransferase: fabD (NUH86_01090).
- 4-Hydroxy-2-oxopentanoate <=> Pyruvate + Acetaldehyde. Acetaldehyde + Pyruvate <=> 4-Hydroxy-2-oxopentanoate (R00750, EC 4.1.3.39). Catalysed by 4-hydroxy 2-oxovalerate aldolase: dmpG (NUH86_21130).
- Acetoacetyl-CoA <=> (R)-3-Hydroxybutanoyl-CoA. (R)-3-Hydroxybutanoyl-CoA + NADP+ <=> Acetoacetyl-CoA + NADPH + H+ (R01977, EC 1.1.1.36). Catalysed by acetoacetyl-CoA reductase: phbB (NUH86_21550).
- (2S)-Ethylmalonyl-CoA <=> (2R)-Ethylmalonyl-CoA (R09979, EC 5.1.99.1). Catalysed by methylmalonyl-CoA/ethylmalonyl-CoA epimerase: mce.
- 2-Oxoglutarate <=> L-Glutamate. L-Glutamate + NADP+ + H2O <=> 2-Oxoglutarate + Ammonia + NADPH + H+ (R00248, EC 1.4.1.13, 1.4.1.4). Catalysed by glutamate dehydrogenase (NADP+): gdhA (NUH86_23030); glutamate synthase (NADPH) large chain: gltB (NUH86_12820).
- Sedoheptulose 1,7-bisphosphate <=> Sedoheptulose 7-phosphate. Sedoheptulose 1,7-bisphosphate + H2O <=> Sedoheptulose 7-phosphate + Orthophosphate (R01845, EC 3.1.3.11, 3.1.3.37). Catalysed by fructose-1,6-bisphosphatase II / sedoheptulose-1,7-bisphosphatase: glpX.
- 6-(Hydroxymethyl)-7,8-dihydropterin <=> 6-Hydroxymethyl-7,8-dihydropterin diphosphate. ATP + 6-(Hydroxymethyl)-7,8-dihydropterin <=> AMP + 6-Hydroxymethyl-7,8-dihydropterin diphosphate (R03503, EC 2.7.6.3). Catalysed by 2-amino-4-hydroxy-6-hydroxymethyldihydropteridine diphosphokinase: folK (NUH86_06995).
- 6-(Hydroxymethyl)-7,8-dihydropterin <=> Dihydropteroate. 6-(Hydroxymethyl)-7,8-dihydropterin + 4-Aminobenzoate <=> Dihydropteroate + H2O (R03066, EC 2.5.1.15). Catalysed by dihydropteroate synthase: folP (NUH86_10525).
- 6-Hydroxymethyl-7,8-dihydropterin diphosphate <=> Dihydropteroate. 6-Hydroxymethyl-7,8-dihydropterin diphosphate + 4-Aminobenzoate <=> Diphosphate + Dihydropteroate (R03067, EC 2.5.1.15). Catalysed by dihydropteroate synthase: folP.
- 5-Methylthio-D-ribose <=> S-Methyl-5-thio-D-ribose 1-phosphate. ATP + 5-Methylthio-D-ribose <=> ADP + S-Methyl-5-thio-D-ribose 1-phosphate (R04143, EC 2.7.1.100). Catalysed by 5-methylthioribose kinase: mtnK (NUH86_20520).
- 5'-Methylthioadenosine <=> S-Methyl-5-thio-D-ribose 1-phosphate. 5'-Methylthioadenosine + Orthophosphate <=> Adenine + S-Methyl-5-thio-D-ribose 1-phosphate (R01402, EC 2.4.2.28). Catalysed by purine-nucleoside/S-methyl-5'-thioadenosine phosphorylase / adenosine deaminase: pgeF.
- S-Methyl-5-thio-D-ribose 1-phosphate <=> S-Methyl-5-thio-D-ribulose 1-phosphate (R04420, EC 5.3.1.23). Catalysed by methylthioribose-1-phosphate isomerase: mtnA (NUH86_20515).
- S-Methyl-5-thio-D-ribulose 1-phosphate <=> 2,3-Diketo-5-methylthiopentyl-1-phosphate. S-Methyl-5-thio-D-ribulose 1-phosphate <=> 2,3-Diketo-5-methylthiopentyl-1-phosphate + H2O (R07392, EC 4.2.1.109). Catalysed by methylthioribulose-1-phosphate dehydratase: mtnB (NUH86_20535).
- 2,3-Diketo-5-methylthiopentyl-1-phosphate <=> 1,2-Dihydroxy-5-(methylthio)pent-1-en-3-one. 2,3-Diketo-5-methylthiopentyl-1-phosphate + H2O <=> 1,2-Dihydroxy-5-(methylthio)pent-1-en-3-one + Orthophosphate (R07395, EC 3.1.3.77). Catalysed by enolase-phosphatase E1: mtnC (NUH86_20525).
- 1,2-Dihydroxy-5-(methylthio)pent-1-en-3-one <=> 4-Methylthio-2-oxobutanoic acid. 1,2-Dihydroxy-5-(methylthio)pent-1-en-3-one + Oxygen <=> 4-Methylthio-2-oxobutanoic acid + Formate (R07364, EC 1.13.11.54). Catalysed by 1,2-dihydroxy-3-keto-5-methylthiopentene dioxygenase: NUH86_20530.
- Cobalt-sirohydrochlorin <=> Cobalt-factor III. Cobalt-sirohydrochlorin + S-Adenosyl-L-methionine <=> Cobalt-factor III + S-Adenosyl-L-homocysteine (R05808, EC 2.1.1.151). Catalysed by precorrin-2/cobalt-factor-2 C20-methyltransferase: cobI.
- Cobalt-factor III <=> Cobalt-precorrin 4. S-Adenosyl-L-methionine + Cobalt-factor III + Reduced acceptor <=> S-Adenosyl-L-homocysteine + Cobalt-precorrin 4 + Acceptor (R11580, EC 2.1.1.272). Catalysed by precorrin-3B C17-methyltransferase / cobalt-factor III methyltransferase: cobJ.
- Cobalt-precorrin 4 <=> Cobalt-precorrin 5A. Cobalt-precorrin 4 + S-Adenosyl-L-methionine <=> Cobalt-precorrin 5A + S-Adenosyl-L-homocysteine (R05810, EC 2.1.1.271). Catalysed by precorrin-4/cobalt-precorrin-4 C11-methyltransferase: cobM.
- Cobalt-dihydro-precorrin 6 <=> Cobalt-precorrin 7. Cobalt-dihydro-precorrin 6 + S-Adenosyl-L-methionine <=> Cobalt-precorrin 7 + S-Adenosyl-L-homocysteine + CO2 (R07774, EC 2.1.1.196). Catalysed by precorrin-6B C5,15-methyltransferase / cobalt-precorrin-6B C5,C15-methyltransferase: cbiE.
- Cobalt-precorrin 7 <=> Cobalt-precorrin 8. Cobalt-precorrin 7 + S-Adenosyl-L-methionine <=> Cobalt-precorrin 8 + S-Adenosyl-L-homocysteine (R07775, EC 2.1.1.289). Catalysed by precorrin-6B C5,15-methyltransferase / cobalt-precorrin-6B C5,C15-methyltransferase: cbiE.
- Glycolate + Oxygen <=> Glyoxylate + Hydrogen peroxide (R00475, EC 1.1.3.15). Catalysed by glycolate dehydrogenase FAD-binding subunit: NUH86_20110; glycolate dehydrogenase iron-sulfur subunit: glcF (NUH86_20105).
- GTP <=> 2,5-Diamino-6-(5-phospho-D-ribosylamino)pyrimidin-4(3H)-one. GTP + 4 H2O <=> Formate + 2,5-Diamino-6-(5-phospho-D-ribosylamino)pyrimidin-4(3H)-one + 2 Orthophosphate (R00425, EC 3.5.4.25). Catalysed by GTP cyclohydrolase II: ribA (NUH86_13805); 3,4-dihydroxy 2-butanone 4-phosphate synthase / GTP cyclohydrolase II: ribB (NUH86_14705).
- 2,5-Diamino-6-(5-phospho-D-ribosylamino)pyrimidin-4(3H)-one <=> 5-Amino-6-(5'-phosphoribosylamino)uracil. 2,5-Diamino-6-(5-phospho-D-ribosylamino)pyrimidin-4(3H)-one + H2O <=> 5-Amino-6-(5'-phosphoribosylamino)uracil + Ammonia (R03459, EC 3.5.4.26). Catalysed by diaminohydroxyphosphoribosylaminopyrimidine deaminase / 5-amino-6-(5-phosphoribosylamino)uracil reductase: ribD (NUH86_14715).
- 5-Amino-6-(5'-phosphoribosylamino)uracil <=> 5-Amino-6-(5'-phospho-D-ribitylamino)uracil. 5-Amino-6-(5'-phospho-D-ribitylamino)uracil + NADP+ <=> 5-Amino-6-(5'-phosphoribosylamino)uracil + NADPH + H+ (R03458, EC 1.1.1.193). Catalysed by diaminohydroxyphosphoribosylaminopyrimidine deaminase / 5-amino-6-(5-phosphoribosylamino)uracil reductase: ribD.
- D-Ribulose 5-phosphate <=> L-3,4-Dihydroxybutan-2-one 4-phosphate. D-Ribulose 5-phosphate <=> L-3,4-Dihydroxybutan-2-one 4-phosphate + Formate (R07281, EC 4.1.99.12). Catalysed by 3,4-dihydroxy 2-butanone 4-phosphate synthase / GTP cyclohydrolase II: ribB.
- 5-Amino-6-(1-D-ribitylamino)uracil + L-3,4-Dihydroxybutan-2-one 4-phosphate <=> 6,7-Dimethyl-8-(D-ribityl)lumazine. 5-Amino-6-(1-D-ribitylamino)uracil + L-3,4-Dihydroxybutan-2-one 4-phosphate <=> 6,7-Dimethyl-8-(D-ribityl)lumazine + 2 H2O + Orthophosphate (R04457, EC 2.5.1.78). Catalysed by 6,7-dimethyl-8-ribityllumazine synthase: ribH (NUH86_14700).
- 1-Deoxy-D-xylulose 5-phosphate + Iminoglycine + Thiocarboxy-[sulfur-carrier protein] <=> 2-[(2R,5Z)-2-Carboxy-4-methylthiazol-5(2H)-ylidene]ethyl phosphate. 1-Deoxy-D-xylulose 5-phosphate + Iminoglycine + Thiocarboxy-[sulfur-carrier protein] <=> 2-[(2R,5Z)-2-Carboxy-4-methylthiazol-5(2H)-ylidene]ethyl phosphate + Sulfur-carrier protein + 2 H2O (R10247, EC 2.8.1.10). Catalysed by thiazole synthase: thiS (NUH86_12235).
- 4-Hydroxybenzoate + all-trans-Polyprenyl diphosphate <=> 4-Hydroxy-3-polyprenylbenzoate. all-trans-Polyprenyl diphosphate + 4-Hydroxybenzoate <=> 4-Hydroxy-3-polyprenylbenzoate + Diphosphate (R05000, EC 2.5.1.39). Catalysed by 4-hydroxybenzoate polyprenyltransferase: ubiA (NUH86_13355).
- 2-Polyprenyl-6-hydroxyphenol <=> 2-Polyprenyl-6-methoxyphenol. 2-Polyprenyl-6-hydroxyphenol + S-Adenosyl-L-methionine <=> 2-Polyprenyl-6-methoxyphenol + S-Adenosyl-L-homocysteine (R08769, EC 2.1.1.222). Catalysed by 2-polyprenyl-6-hydroxyphenyl methylase / 3-demethylubiquinone-9 3-methyltransferase: ubiG (NUH86_11415).
- 2-Polyprenyl-6-methoxyphenol <=> 2-Methoxy-6-all-trans-polyprenyl-1,4-benzoquinol. 2-Polyprenyl-6-methoxyphenol + Oxygen <=> 2-Methoxy-6-all-trans-polyprenyl-1,4-benzoquinol + H2O (R12658, EC 1.14.13.-). Catalysed by 2-octaprenyl-6-methoxyphenol hydroxylase: NUH86_15000.
- 3-Demethylubiquinol <=> Ubiquinol. S-Adenosyl-L-methionine + 3-Demethylubiquinol <=> S-Adenosyl-L-homocysteine + Ubiquinol (R12657, EC 2.1.1.64). Catalysed by 2-polyprenyl-6-hydroxyphenyl methylase / 3-demethylubiquinone-9 3-methyltransferase: ubiG.
- L-Homoserine <=> O-Succinyl-L-homoserine. Succinyl-CoA + L-Homoserine <=> CoA + O-Succinyl-L-homoserine (R01777, EC 2.3.1.46). Catalysed by homoserine O-succinyltransferase/O-acetyltransferase: metA (NUH86_09105).
- O-Succinyl-L-homoserine <=> L-Cystathionine. O-Succinyl-L-homoserine + L-Cysteine <=> L-Cystathionine + Succinate (R03260, EC 2.5.1.48). Catalysed by cystathionine gamma-synthase: metB (NUH86_23000).
- L-Homoserine <=> O-Phospho-L-homoserine. ATP + L-Homoserine <=> ADP + O-Phospho-L-homoserine (R01771, EC 2.7.1.39). Catalysed by homoserine kinase type II: thrB (NUH86_10515).
- L-Cystathionine <=> L-Homocysteine. L-Cystathionine + H2O <=> L-Homocysteine + Ammonia + Pyruvate (R01286, EC 4.4.1.13). Catalysed by cysteine-S-conjugate beta-lyase: metC (NUH86_15235).
- trans-Cinnamate <=> cis-3-(3-Carboxyethenyl)-3,5-cyclohexadiene-1,2-diol. trans-Cinnamate + Oxygen + NADH + H+ <=> cis-3-(3-Carboxyethenyl)-3,5-cyclohexadiene-1,2-diol + NAD+ (R06783, EC 1.14.12.19). Catalysed by 3-phenylpropionate/trans-cinnamate dioxygenase ferredoxin reductase component: NUH86_09785.
